Cardiolipin Biosynthesis CL(18:0/18:4(6Z,9Z,12Z,15Z)/18:0/22:6(4Z,7Z,10Z,13Z,16Z,19Z)) (SMP0650756)

Organism: Rattus norvegicus
Category: Metabolite Pathway / Metabolic
Propagated by homology from S

Description:
Cardiolipin (CL) is an important component of the inner mitochondrial membrane where it constitutes about 20% of the total lipid composition. It is essential for the optimal function of numerous enzymes that are involved in mitochondrial energy metabolism (Wikipedia). Cardiolipin biosynthesis occurs mainly in the mitochondria, but there also exists an alternative synthesis route for CDP-diacylglycerol that takes place in the endoplasmic reticulum. This second route may supplement this pathway. All membrane-localized enzymes are coloured dark green in the image. First, dihydroxyacetone phosphate (or glycerone phosphate) from glycolysis is used by the cytosolic enzyme glycerol-3-phosphate dehydrogenase [NAD(+)] to synthesize sn-glycerol 3-phosphate. Second, the mitochondrial outer membrane enzyme glycerol-3-phosphate acyltransferase esterifies an acyl-group to the sn-1 position of sn-glycerol 3-phosphate to form 1-acyl-sn-glycerol 3-phosphate (lysophosphatidic acid or LPA). Third, the enzyme 1-acyl-sn-glycerol-3-phosphate acyltransferase converts LPA into phosphatidic acid (PA or 1,2-diacyl-sn-glycerol 3-phosphate) by esterifying an acyl-group to the sn-2 position of the glycerol backbone. PA is then transferred to the inner mitochondrial membrane to continue cardiolipin synthesis. Fourth, magnesium-dependent phosphatidate cytidylyltransferase catalyzes the conversion of PA into CDP-diacylglycerol. Fifth, CDP-diacylglycerol--glycerol-3-phosphate 3-phosphatidyltransferase synthesizes phosphatidylglycerophosphate (PGP). Sixth, phosphatidylglycerophosphatase and protein-tyrosine phosphatase dephosphorylates PGP to form phosphatidylglycerol (PG). Last, cardiolipin synthase catalyzes the synthesis of cardiolipin by transferring a phosphatidyl group from a second CDP-diacylglycerol to PG. It requires a divalent metal cation cofactor.

References:
PMID 15057822, PMID 22673903, PMID 15489334, PMID 15632090